beta-Alanine metabolism - Paraburkholderia sp. 22B1P
KEGG pathway pazz00410
Organism: Paraburkholderia sp. 22B1P (Prokaryotes > Bacteria > Betaproteobacteria > Paraburkholderia)
Genes are placed on KEGG's reference pathway by orthology. The organism may not use every step.
Only part of this genome's gene assignments is listed here.
Class: Metabolism > Metabolism of other amino acids

Pyrimidine degradation, uracil => beta-alanine, thymine => 3-aminoisobutanoate (module M00046, complete in this genome)
1) Uracil <=> 5,6-Dihydrouracil. 5,6-Dihydrouracil + NAD+ <=> Uracil + NADH + H+ (R00977, EC 1.3.1.1). Catalysed by dihydropyrimidine dehydrogenase (NAD+) subunit PreT: PBP221_10640; dihydropyrimidine dehydrogenase (NAD+) subunit PreA: preA (PBP221_10650).
2) 5,6-Dihydrouracil <=> 3-Ureidopropionate. 5,6-Dihydrouracil + H2O <=> 3-Ureidopropionate (R02269, EC 3.5.2.2). Catalysed by dihydropyrimidinase: hydA (PBP221_10670), hydA (PBP221_59100), hydA (PBP221_79440).
3) 3-Ureidopropionate <=> beta-Alanine. 3-Ureidopropionate + H2O <=> beta-Alanine + CO2 + Ammonia (R00905, EC 3.5.1.6). Catalysed by beta-ureidopropionase / N-carbamoyl-L-amino-acid hydrolase: PBP221_10630, PBP221_55280, PBP221_65570, PBP221_69950.
4) New starting compound: Thymine => (R)-5,6-Dihydrothymine. (R)-5,6-Dihydrothymine + NAD+ <=> Thymine + NADH + H+ (R11026, EC 1.3.1.1). Catalysed by dihydropyrimidine dehydrogenase (NAD+) subunit PreT: PBP221_10640; dihydropyrimidine dehydrogenase (NAD+) subunit PreA: preA.
5) (R)-5,6-Dihydrothymine => (R)-3-Ureidoisobutyrate. (R)-5,6-Dihydrothymine + H2O <=> (R)-3-Ureidoisobutyrate (R03055, EC 3.5.2.2). Catalysed by dihydropyrimidinase: hydA.
6) (R)-3-Ureidoisobutyrate => (R)-3-Amino-2-methylpropanoate. (R)-3-Ureidoisobutyrate + H2O <=> (R)-3-Amino-2-methylpropanoate + CO2 + Ammonia (R04666, EC 3.5.1.6). Catalysed by beta-ureidopropionase / N-carbamoyl-L-amino-acid hydrolase: PBP221_10630, PBP221_55280, PBP221_65570, PBP221_69950.

Further reactions
  Propanoyl-CoA <=> Propenoyl-CoA. Electron-transferring flavoprotein + Propanoyl-CoA <=> Reduced electron-transferring flavoprotein + Propenoyl-CoA (R04432, EC 1.3.8.1). Catalysed by butyryl-CoA dehydrogenase: PBP221_02100.
  Propenoyl-CoA <=> 3-Hydroxypropionyl-CoA. 3-Hydroxypropionyl-CoA <=> Propenoyl-CoA + H2O (R03045, EC 4.2.1.17). Catalysed by enoyl-CoA hydratase: PBP221_28710, PBP221_48610, PBP221_58690.
  3-Oxopropanoate => Acetyl-CoA. 3-Oxopropanoate + CoA + NAD+ <=> Acetyl-CoA + CO2 + NADH + H+ (R00705, EC 1.2.1.18, 1.2.1.27). Catalysed by malonate-semialdehyde dehydrogenase (acetylating) / methylmalonate-semialdehyde dehydrogenase: PBP221_32520, PBP221_49790, PBP221_65860, PBP221_67680.
  3-Oxopropanoate => Acetyl-CoA. 3-Oxopropanoate + CoA + NADP+ <=> Acetyl-CoA + CO2 + NADPH + H+ (R00706, EC 1.2.1.18). Catalysed by malonate-semialdehyde dehydrogenase (acetylating) / methylmalonate-semialdehyde dehydrogenase: PBP221_32520, PBP221_49790, PBP221_65860, PBP221_67680.
  3-Oxopropanoate <=> beta-Alanine. L-Alanine + 3-Oxopropanoate <=> Pyruvate + beta-Alanine (R00907, EC 2.6.1.18). Catalysed by beta-alanine--pyruvate transaminase: PBP221_54450.
  beta-Alanine <=> 3-Oxopropanoate. beta-Alanine + 2-Oxoglutarate <=> 3-Oxopropanoate + L-Glutamate (R00908, EC 2.6.1.19). Catalysed by 4-aminobutyrate aminotransferase: PBP221_51590.
  beta-Alanine => Pantothenate. ATP + (R)-Pantoate + beta-Alanine <=> AMP + Diphosphate + Pantothenate (R02473, EC 6.3.2.1). Catalysed by pantoate--beta-alanine ligase: panC (PBP221_24160).
  L-Aspartate => beta-Alanine. L-Aspartate <=> beta-Alanine + CO2 (R00489, EC 4.1.1.11). Catalysed by aspartate 1-decarboxylase: PBP221_24170.
  3-Aminopropanal => beta-Alanine. 3-Aminopropanal + NAD+ + H2O <=> beta-Alanine + NADH + H+ (R00904, EC 1.2.1.3). Catalysed by aldehyde dehydrogenase (NAD+): PBP221_05820, PBP221_14380, PBP221_21250, PBP221_23900, PBP221_38610, PBP221_39850, PBP221_40040, PBP221_41390, PBP221_51180, PBP221_62910, PBP221_68720, PBP221_74800, PBP221_75020.
  4-Aminobutyraldehyde => 4-Aminobutanoate. 4-Aminobutyraldehyde + NAD+ + H2O <=> 4-Aminobutanoate + NADH + H+ (R02549, EC 1.2.1.3). Catalysed by aldehyde dehydrogenase (NAD+): PBP221_05820, PBP221_14380, PBP221_21250, PBP221_23900, PBP221_38610, PBP221_39850, PBP221_40040, PBP221_41390, PBP221_51180, PBP221_62910, PBP221_68720, PBP221_74800, PBP221_75020.

Modules complete in this genome
  Pyrimidine degradation, uracil => beta-alanine, thymine => 3-aminoisobutanoate (M00046)
